# Metabolic pathways - Pseudomonas lurida (part 5 of 9)
KEGG pathway pfx01100
Organism: Pseudomonas lurida (Prokaryotes > Bacteria > other Gammaproteobacteria > Pseudomonas)
Projected from a reference pathway through KEGG orthologs, so not all of it need apply to this organism.

[Reductive citrate cycle (Arnon-Buchanan cycle) (module M00173, partly present)]
3) Phosphoenolpyruvate <=> Oxaloacetate. Orthophosphate + Oxaloacetate <=> H2O + Phosphoenolpyruvate + CO2 (R00345, EC 4.1.1.31). Catalysed by phosphoenolpyruvate carboxylase: A7318_05425.
Alternative to steps 2-3: Pyruvate <=> Oxaloacetate. ATP + Pyruvate + HCO3- <=> ADP + Orthophosphate + Oxaloacetate (R00344, EC 6.4.1.1). Catalysed by pyruvate carboxylase subunit A: A7318_27040; pyruvate carboxylase subunit B: A7318_27035.
4) Oxaloacetate <=> (S)-Malate. Reaction R00342. No gene is listed for this step.
5) (S)-Malate <=> Fumarate. Reaction R01082 (A7318_22505, aspA, fumC, A7318_18340), as in step 9 of module M00009.
6) Fumarate <=> Succinate. Reaction R02164 (A7318_08065, A7318_08070, A7318_08055, A7318_08060), as in step 8 of module M00009.
7) Succinate <=> Succinyl-CoA. Reaction R00405 (A7318_08095, A7318_08090), as in step 7 of module M00009.
8) Succinyl-CoA <=> 2-Oxoglutarate. Reaction R01197. No gene is listed for this step.
9) 2-Oxoglutarate <=> Isocitrate. Reaction R00267 (A7318_15520, A7318_15525), as in step 3 of module M00009.
10) Isocitrate <=> cis-Aconitate. Reaction R01900 (A7318_06870, A7318_14205, A7318_11975), as in step 2 of module M00009.
11) cis-Aconitate <=> Citrate. Reaction R01325 (A7318_06870, A7318_14205, A7318_11975), as in step 2 of module M00009.
12) Citrate <=> (3S)-Citryl-CoA. Reaction R01322. No gene is listed for this step.
13) (3S)-Citryl-CoA <=> Oxaloacetate + Acetyl-CoA. Reaction R00354. No gene is listed for this step.

[C5 isoprenoid biosynthesis, non-mevalonate pathway (module M00096, partly present)]
1) D-Glyceraldehyde 3-phosphate + Pyruvate <=> 1-Deoxy-D-xylulose 5-phosphate. Pyruvate + D-Glyceraldehyde 3-phosphate <=> 1-Deoxy-D-xylulose 5-phosphate + CO2 (R05636, EC 2.2.1.7). Catalysed by 1-deoxy-D-xylulose-5-phosphate synthase: A7318_23970.
2) 1-Deoxy-D-xylulose 5-phosphate <=> 2-C-Methyl-D-erythritol 4-phosphate. 2-C-Methyl-D-erythritol 4-phosphate + NADP+ <=> 1-Deoxy-D-xylulose 5-phosphate + NADPH + H+ (R05688, EC 1.1.1.267). Catalysed by 1-deoxy-D-xylulose-5-phosphate reductoisomerase: A7318_05605.
3) 2-C-Methyl-D-erythritol 4-phosphate <=> 4-(Cytidine 5'-diphospho)-2-C-methyl-D-erythritol. 2-C-Methyl-D-erythritol 4-phosphate + CTP <=> 4-(Cytidine 5'-diphospho)-2-C-methyl-D-erythritol + Diphosphate (R05633, EC 2.7.7.60). Catalysed by 2-C-methyl-D-erythritol 4-phosphate cytidylyltransferase: A7318_05685.
4) 4-(Cytidine 5'-diphospho)-2-C-methyl-D-erythritol <=> 2-Phospho-4-(cytidine 5'-diphospho)-2-C-methyl-D-erythritol. 4-(Cytidine 5'-diphospho)-2-C-methyl-D-erythritol + ATP <=> 2-Phospho-4-(cytidine 5'-diphospho)-2-C-methyl-D-erythritol + ADP (R05634, EC 2.7.1.148). Catalysed by 4-diphosphocytidyl-2-C-methyl-D-erythritol kinase: A7318_02855.
5) 2-Phospho-4-(cytidine 5'-diphospho)-2-C-methyl-D-erythritol <=> 2-C-Methyl-D-erythritol 2,4-cyclodiphosphate. 2-Phospho-4-(cytidine 5'-diphospho)-2-C-methyl-D-erythritol <=> 2-C-Methyl-D-erythritol 2,4-cyclodiphosphate + CMP (R05637, EC 4.6.1.12). Catalysed by 2-C-methyl-D-erythritol 2,4-cyclodiphosphate synthase: A7318_05705.
6) 2-C-Methyl-D-erythritol 2,4-cyclodiphosphate <=> 1-Hydroxy-2-methyl-2-butenyl 4-diphosphate. 2-C-Methyl-D-erythritol 2,4-cyclodiphosphate + 2 Reduced ferredoxin <=> 1-Hydroxy-2-methyl-2-butenyl 4-diphosphate + H2O + 2 Oxidized ferredoxin (R08689, EC 1.17.7.1). Catalysed by (E)-4-hydroxy-3-methylbut-2-enyl-diphosphate synthase: A7318_22025. Alternatively: 1-Hydroxy-2-methyl-2-butenyl 4-diphosphate + H2O + Oxidized flavodoxin <=> 2-C-Methyl-D-erythritol 2,4-cyclodiphosphate + Reduced flavodoxin (R10859, EC 1.17.7.3). Catalysed by (E)-4-hydroxy-3-methylbut-2-enyl-diphosphate synthase: A7318_22025.
7) 1-Hydroxy-2-methyl-2-butenyl 4-diphosphate <=> Isopentenyl diphosphate. 1-Hydroxy-2-methyl-2-butenyl 4-diphosphate + 2 Reduced ferredoxin + 2 H+ <=> Isopentenyl diphosphate + 2 Oxidized ferredoxin + H2O (R05884, EC 1.17.7.4). Catalysed by 4-hydroxy-3-methylbut-2-en-1-yl diphosphate reductase: A7318_03210.
8) Isopentenyl diphosphate <=> Dimethylallyl diphosphate. Reaction R01123. No gene is listed for this step.

[Pimeloyl-ACP biosynthesis, BioC-BioH pathway, malonyl-ACP => pimeloyl-ACP (module M00572, partly present)]
1) Malonyl-[acyl-carrier protein] <=> Malonyl-[acp] methyl ester. S-Adenosyl-L-methionine + Malonyl-[acyl-carrier protein] <=> S-Adenosyl-L-homocysteine + Malonyl-[acp] methyl ester (R09543, EC 2.1.1.197). Catalysed by malonyl-CoA O-methyltransferase: A7318_24815.
2) Malonyl-[acp] methyl ester <=> 3-Ketoglutaryl-[acp] methyl ester. Malonyl-[acp] methyl ester + Malonyl-[acyl-carrier protein] <=> 3-Ketoglutaryl-[acp] methyl ester + CO2 + Acyl-carrier protein (R10115, EC 2.3.1.179, 2.3.1.41). Catalysed by 3-oxoacyl-[acyl-carrier-protein] synthase I: A7318_01425, A7318_08155; 3-oxoacyl-[acyl-carrier-protein] synthase II: A7318_01440, A7318_20370.
3) 3-Ketoglutaryl-[acp] methyl ester <=> 3-Hydroxyglutaryl-[acp] methyl ester. 3-Ketoglutaryl-[acp] methyl ester + NADPH + H+ <=> 3-Hydroxyglutaryl-[acp] methyl ester + NADP+ (R10116, EC 1.1.1.100). Catalysed by 3-oxoacyl-[acyl-carrier protein] reductase: A7318_01435, A7318_01795, A7318_04705, A7318_04710, A7318_08940, A7318_14575, A7318_19915, fabG.
4) 3-Hydroxyglutaryl-[acp] methyl ester <=> Enoylglutaryl-[acp] methyl ester. 3-Hydroxyglutaryl-[acp] methyl ester <=> Enoylglutaryl-[acp] methyl ester + H2O (R10117, EC 4.2.1.59). Catalysed by 3-hydroxyacyl-[acyl-carrier-protein] dehydratase: A7318_05630.
5) Enoylglutaryl-[acp] methyl ester <=> Glutaryl-[acp] methyl ester. Reaction R10118. No gene is listed for this step.
6) Glutaryl-[acp] methyl ester <=> 3-Ketopimeloyl-[acp] methyl ester. Glutaryl-[acp] methyl ester + Malonyl-[acyl-carrier protein] <=> 3-Ketopimeloyl-[acp] methyl ester + CO2 + Acyl-carrier protein (R10119, EC 2.3.1.179, 2.3.1.41). Catalysed by 3-oxoacyl-[acyl-carrier-protein] synthase I: A7318_01425, A7318_08155; 3-oxoacyl-[acyl-carrier-protein] synthase II: A7318_01440, A7318_20370.
7) 3-Ketopimeloyl-[acp] methyl ester <=> 3-Hydroxypimeloyl-[acp] methyl ester. 3-Ketopimeloyl-[acp] methyl ester + NADPH + H+ <=> 3-Hydroxypimeloyl-[acp] methyl ester + NADP+ (R10120, EC 1.1.1.100). Catalysed by 3-oxoacyl-[acyl-carrier protein] reductase: A7318_01435, A7318_01795, A7318_04705, A7318_04710, A7318_08940, A7318_14575, A7318_19915, fabG.
8) 3-Hydroxypimeloyl-[acp] methyl ester <=> Enoylpimeloyl-[acp] methyl ester. 3-Hydroxypimeloyl-[acp] methyl ester <=> Enoylpimeloyl-[acp] methyl ester + H2O (R10121, EC 4.2.1.59). Catalysed by 3-hydroxyacyl-[acyl-carrier-protein] dehydratase: A7318_05630.
9) Enoylpimeloyl-[acp] methyl ester <=> Pimeloyl-[acyl-carrier protein] methyl ester. Reaction R10122. No gene is listed for this step.
10) Pimeloyl-[acyl-carrier protein] methyl ester <=> Pimeloyl-[acyl-carrier protein]. Pimeloyl-[acyl-carrier protein] methyl ester + H2O <=> Pimeloyl-[acyl-carrier protein] + Methanol (R09725, EC 3.1.1.85). Catalysed by pimeloyl-[acyl-carrier protein] methyl ester esterase: A7318_24820.

[Thiamine biosynthesis, prokaryotes, AIR (+ DXP/glycine) => TMP/TPP (module M00895, partly present)]
1) Sulfur-carrier protein <=> Adenylyl-[sulfur-carrier protein]. Reaction R07459. No gene is listed for this step.
2) Adenylyl-[sulfur-carrier protein] <=> Thiocarboxy-[sulfur-carrier protein]. [Enzyme]-S-sulfanylcysteine + Adenylyl-[sulfur-carrier protein] + Reduced acceptor <=> AMP + Thiocarboxy-[sulfur-carrier protein] + [Enzyme]-cysteine + Acceptor (R07461, EC 2.8.1.4). Catalysed by tRNA uracil 4-sulfurtransferase: A7318_01025.
3) New starting compound: Glycine <=> Iminoglycine. Glycine + Oxygen <=> Iminoglycine + Hydrogen peroxide (R07463, EC 1.4.3.19). Catalysed by glycine oxidase: A7318_03240.
4) 1-Deoxy-D-xylulose 5-phosphate + Iminoglycine + Thiocarboxy-[sulfur-carrier protein] <=> 2-[(2R,5Z)-2-Carboxy-4-methylthiazol-5(2H)-ylidene]ethyl phosphate. 1-Deoxy-D-xylulose 5-phosphate + Iminoglycine + Thiocarboxy-[sulfur-carrier protein] <=> 2-[(2R,5Z)-2-Carboxy-4-methylthiazol-5(2H)-ylidene]ethyl phosphate + Sulfur-carrier protein + 2 H2O (R10247, EC 2.8.1.10). Catalysed by thiazole synthase: A7318_25570.
5) 2-[(2R,5Z)-2-Carboxy-4-methylthiazol-5(2H)-ylidene]ethyl phosphate <=> 2-(2-Carboxy-4-methylthiazol-5-yl)ethyl phosphate. Reaction R09977. No gene is listed for this step.
6) New starting compound: Aminoimidazole ribotide <=> 4-Amino-2-methyl-5-(phosphooxymethyl)pyrimidine. Aminoimidazole ribotide + S-Adenosyl-L-methionine <=> 4-Amino-2-methyl-5-(phosphooxymethyl)pyrimidine + 5'-Deoxyadenosine + L-Methionine + Formate + CO (R03472, EC 4.1.99.17). Catalysed by phosphomethylpyrimidine synthase: A7318_02580.
7) 4-Amino-2-methyl-5-(phosphooxymethyl)pyrimidine <=> 4-Amino-5-hydroxymethyl-2-methylpyrimidine diphosphate. ATP + 4-Amino-2-methyl-5-(phosphooxymethyl)pyrimidine <=> ADP + 4-Amino-5-hydroxymethyl-2-methylpyrimidine diphosphate (R04509, EC 2.7.4.7). Catalysed by hydroxymethylpyrimidine/phosphomethylpyrimidine kinase: A7318_24290.
8) 4-Amino-5-hydroxymethyl-2-methylpyrimidine diphosphate + 2-(2-Carboxy-4-methylthiazol-5-yl)ethyl phosphate <=> Thiamin monophosphate. 4-Amino-5-hydroxymethyl-2-methylpyrimidine diphosphate + 2-(2-Carboxy-4-methylthiazol-5-yl)ethyl phosphate <=> Thiamin monophosphate + Diphosphate + CO2 (R10712, EC 2.5.1.3). Catalysed by thiamine-phosphate pyrophosphorylase: A7318_24285.
9) Thiamin monophosphate <=> Thiamin diphosphate. ATP + Thiamin monophosphate <=> ADP + Thiamin diphosphate (R00617, EC 2.7.4.16). Catalysed by thiamine-monophosphate kinase: A7318_23940.

[De novo pyrimidine biosynthesis, glutamine (+ PRPP) => UMP (module M00051, partly present)]
1) L-Glutamine <=> Carbamoyl phosphate. 2 ATP + L-Glutamine + HCO3- + H2O <=> 2 ADP + Orthophosphate + L-Glutamate + Carbamoyl phosphate (R00575, EC 6.3.5.5). Catalysed by carbamoyl-phosphate synthase large subunit: A7318_23080; carbamoyl-phosphate synthase small subunit: A7318_23085.
2) Carbamoyl phosphate <=> N-Carbamoyl-L-aspartate. Carbamoyl phosphate + L-Aspartate <=> Orthophosphate + N-Carbamoyl-L-aspartate (R01397, EC 2.1.3.2). Catalysed by aspartate carbamoyltransferase catalytic subunit: A7318_25495.
3) N-Carbamoyl-L-aspartate <=> (S)-Dihydroorotate. (S)-Dihydroorotate + H2O <=> N-Carbamoyl-L-aspartate (R01993, EC 3.5.2.3). Catalysed by dihydroorotase: A7318_05035, A7318_25500, A7318_27160.
4) (S)-Dihydroorotate <=> Orotate. (S)-Dihydroorotate + Quinone <=> Orotate + Hydroquinone (R01868, EC 1.3.5.2). Catalysed by dihydroorotate dehydrogenase: A7318_19720.
5) Orotate + 5-Phospho-alpha-D-ribose 1-diphosphate <=> Orotidine 5'-phosphate. Orotidine 5'-phosphate + Diphosphate <=> Orotate + 5-Phospho-alpha-D-ribose 1-diphosphate (R01870, EC 2.4.2.10). Catalysed by orotate phosphoribosyltransferase: A7318_26630.
6) Orotidine 5'-phosphate <=> UMP. Orotidine 5'-phosphate <=> UMP + CO2 (R00965, EC 4.1.1.23). Catalysed by orotidine-5'-phosphate decarboxylase: A7318_08235.

[Lysine degradation, bacteria, L-lysine => D-lysine => succinate (module M00960, partly present)]
1) L-Lysine <=> D-Lysine (R00460, EC 5.1.1.10). Catalysed by amino-acid racemase: A7318_13215.
2) D-Lysine <=> 6-Amino-2-oxohexanoate. Reaction R13034. No gene is listed for this step.
3) 6-Amino-2-oxohexanoate <=> Delta1-Piperideine-2-carboxylate. 6-Amino-2-oxohexanoate <=> Delta1-Piperideine-2-carboxylate + H2O (R04175). Non-enzymatic.
4) Delta1-Piperideine-2-carboxylate <=> L-Pipecolate. L-Pipecolate + NADP+ <=> Delta1-Piperideine-2-carboxylate + NADPH + H+ (R02203, EC 1.5.1.21). Catalysed by delta1-piperideine-2-carboxylate reductase: A7318_11000.
5) L-Pipecolate <=> (S)-2,3,4,5-Tetrahydropyridine-2-carboxylate. (S)-2,3,4,5-Tetrahydropyridine-2-carboxylate <=> L-Pipecolate (R08414). Catalysed by L-pipecolate oxidase: A7318_02290.
6) (S)-2,3,4,5-Tetrahydropyridine-2-carboxylate <=> L-2-Aminoadipate 6-semialdehyde. Reaction R02317. No gene is listed for this step.
7) L-2-Aminoadipate 6-semialdehyde <=> L-2-Aminoadipate (R13037). Catalysed by L-aminoadipate-semialdehyde dehydrogenase: A7318_02295.
8) L-2-Aminoadipate <=> 2-Oxoadipate. L-2-Aminoadipate + 2-Oxoglutarate <=> 2-Oxoadipate + L-Glutamate (R01939, EC 2.6.1.39). Catalysed by 2-aminoadipate transaminase: A7318_18515; 2-aminoadipate transaminase: A7318_21690.
9) 2-Oxoadipate <=> (R)-2-Hydroxyglutarate. 2-Oxoadipate + Oxygen <=> (R)-2-Hydroxyglutarate + CO2 (R13011, EC 1.13.11.93). Catalysed by 2-oxoadipate dioxygenase/decarboxylase: A7318_14145.
10) (R)-2-Hydroxyglutarate <=> 2-Oxoglutarate. Reaction R13036. No gene is listed for this step.
11) 2-Oxoglutarate <=> Succinate. Reaction R12216. No gene is listed for this step.

[NAD biosynthesis, tryptophan => quinolinate => NAD (module M00912, partly present)]
1) L-Tryptophan <=> L-Formylkynurenine. L-Tryptophan + Oxygen <=> L-Formylkynurenine (R00678, EC 1.13.11.11). Catalysed by tryptophan 2,3-dioxygenase: A7318_21340.
2) L-Formylkynurenine <=> L-Kynurenine. L-Formylkynurenine + H2O <=> Formate + L-Kynurenine (R01959, EC 3.5.1.9). Catalysed by arylformamidase: A7318_21335.
3) L-Kynurenine <=> 3-Hydroxy-L-kynurenine. Reaction R01960. No gene is listed for this step.
4) 3-Hydroxy-L-kynurenine <=> 3-Hydroxyanthranilate. 3-Hydroxy-L-kynurenine + H2O <=> 3-Hydroxyanthranilate + L-Alanine (R02668, EC 3.7.1.3). Catalysed by kynureninase: A7318_21395.
5) 3-Hydroxyanthranilate <=> 2-Amino-3-carboxymuconate semialdehyde. Reaction R02665. No gene is listed for this step.
6) 2-Amino-3-carboxymuconate semialdehyde <=> Quinolinate. Quinolinate + H2O <=> 2-Amino-3-carboxymuconate semialdehyde (R04293). Non-enzymatic.
7) Quinolinate <=> Nicotinate D-ribonucleotide. Reaction R03348 (A7318_03360), as in step 3 of module M00115.
8) Nicotinate D-ribonucleotide <=> Deamino-NAD+. Reaction R03005 (A7318_24150), as in step 4 of module M00115.
9) Deamino-NAD+ <=> NAD+. Reaction R00189 (A7318_02310), as in step 5 of module M00115.

[Formaldehyde assimilation, serine pathway (module M00346, partly present)]
1) Glycine <=> L-Serine. Reaction R00945 (glyA), as in step 4 of module M00975.
2) L-Serine <=> Hydroxypyruvate. Reaction R00588. No gene is listed for this step.
3) Hydroxypyruvate <=> D-Glycerate. D-Glycerate + NAD+ <=> Hydroxypyruvate + NADH + H+ (R01388, EC 1.1.1.29, 1.1.1.81). Catalysed by glycerate dehydrogenase: A7318_03960; glyoxylate/hydroxypyruvate/2-ketogluconate reductase: A7318_04170.
4) D-Glycerate <=> 2-Phospho-D-glycerate. D-Glycerate + ATP <=> 2-Phospho-D-glycerate + ADP (R08572, EC 2.7.1.165). Catalysed by glycerate 2-kinase: A7318_13200; glycerate 2-kinase: A7318_07975.
5) 2-Phospho-D-glycerate <=> Phosphoenolpyruvate. Reaction R00658 (A7318_05675), as in step 2 of module M00003.
6) Phosphoenolpyruvate <=> Oxaloacetate. Reaction R00345 (A7318_05425), as in step 3 of module M00173.
7) Oxaloacetate <=> (S)-Malate. Reaction R00342. No gene is listed for this step.
8) (S)-Malate <=> L-Malyl-CoA. Reaction R01256. No gene is listed for this step.
9) L-Malyl-CoA <=> Glyoxylate. Reaction R00473. No gene is listed for this step.
10) Glyoxylate <=> Glycine. Reaction R00588. No gene is listed for this step.

[Glyoxylate cycle (module M00012, partly present)]
1) Acetyl-CoA + Oxaloacetate <=> Citrate. Reaction R00351 (A7318_08050, A7318_19855), as in step 1 of module M00009.
2) Citrate <=> cis-Aconitate. Reaction R01325 (A7318_06870, A7318_14205, A7318_11975), as in step 2 of module M00009.
3) cis-Aconitate <=> Isocitrate. Reaction R01900 (A7318_06870, A7318_14205, A7318_11975), as in step 2 of module M00009.
4) Isocitrate <=> Glyoxylate. Isocitrate <=> Succinate + Glyoxylate (R00479, EC 4.1.3.1). Catalysed by isocitrate/methylisocitrate lyase: A7318_15475.
5) Acetyl-CoA + Glyoxylate <=> (S)-Malate. (S)-Malate + CoA <=> Acetyl-CoA + H2O + Glyoxylate (R00472, EC 2.3.3.9). Catalysed by malate synthase: A7318_24865.
6) (S)-Malate <=> Oxaloacetate. Reaction R00342. No gene is listed for this step.

[Purine degradation, xanthine => urea (module M00546, partly present)]
1) Xanthine <=> Urate. Reaction R02103 (A7318_23380, A7318_23385, A7318_19670, A7318_19675, A7318_23390), as in step 7 of module M00958.
2) Urate <=> 5-Hydroxyisourate. Reaction R02106 or R09514. No gene is listed for this step.
3) 5-Hydroxyisourate <=> 5-Hydroxy-2-oxo-4-ureido-2,5-dihydro-1H-imidazole-5-carboxylate. 5-Hydroxyisourate + H2O <=> 5-Hydroxy-2-oxo-4-ureido-2,5-dihydro-1H-imidazole-5-carboxylate (R06601, EC 3.5.2.17). Catalysed by 5-hydroxyisourate hydrolase: A7318_10355, A7318_18540.
4) 5-Hydroxy-2-oxo-4-ureido-2,5-dihydro-1H-imidazole-5-carboxylate <=> (S)-Allantoin. 5-Hydroxy-2-oxo-4-ureido-2,5-dihydro-1H-imidazole-5-carboxylate <=> (S)-Allantoin + CO2 (R06604, EC 4.1.1.97). Catalysed by 2-oxo-4-hydroxy-4-carboxy-5-ureidoimidazoline decarboxylase: A7318_18550.
5) (S)-Allantoin <=> Allantoate. (S)-Allantoin + H2O <=> Allantoate (R02425, EC 3.5.2.5). Catalysed by allantoinase: A7318_18545.
6) Allantoate <=> Urea. Allantoate + H2O <=> (S)-Ureidoglycolate + Urea (R02422, EC 3.5.3.4). Catalysed by allantoicase: A7318_18555.

[Und-P-alpha-L-Ara4N biosynthesis, UDP-Glc => UDP-L-Ara4FN => Und-P-alpha-L-Ara4N (module M00761, partly present)]
1) UDP-glucose <=> UDP-glucuronate. UDP-glucose + H2O + 2 NAD+ <=> UDP-glucuronate + 2 NADH + 2 H+ (R00286, EC 1.1.1.22). Catalysed by UDPglucose 6-dehydrogenase: A7318_13350.
2) UDP-glucuronate <=> UDP-L-Ara4O. UDP-glucuronate + NAD+ <=> UDP-L-Ara4O + CO2 + NADH + H+ (R07658, EC 1.1.1.305). Catalysed by UDP-4-amino-4-deoxy-L-arabinose formyltransferase / UDP-glucuronic acid dehydrogenase (UDP-4-keto-hexauronic acid decarboxylating): A7318_13375.
3) UDP-L-Ara4O <=> UDP-L-Ara4N. Reaction R07659. No gene is listed for this step.
4) UDP-L-Ara4N <=> UDP-L-Ara4FN. 10-Formyltetrahydrofolate + UDP-L-Ara4N <=> Tetrahydrofolate + UDP-L-Ara4FN (R07660, EC 2.1.2.13). Catalysed by UDP-4-amino-4-deoxy-L-arabinose formyltransferase / UDP-glucuronic acid dehydrogenase (UDP-4-keto-hexauronic acid decarboxylating): A7318_13375.
5) UDP-L-Ara4FN <=> Undecaprenyl phosphate alpha-L-Ara4FN. UDP-L-Ara4FN + di-trans,poly-cis-Undecaprenyl phosphate <=> Undecaprenyl phosphate alpha-L-Ara4FN + UDP (R07661, EC 2.4.2.53). Catalysed by undecaprenyl-phosphate 4-deoxy-4-formamido-L-arabinose transferase: A7318_13380.
6) Undecaprenyl phosphate alpha-L-Ara4FN <=> Undecaprenyl phosphate alpha-L-Ara4N. Undecaprenyl phosphate alpha-L-Ara4FN + H2O <=> Undecaprenyl phosphate alpha-L-Ara4N + Formate (R07662, EC 3.5.1.-). Catalysed by undecaprenyl phosphate-alpha-L-ara4FN deformylase: A7318_13370.

[Trehalose biosynthesis, D-glucose-1P => trehalose (module M00565, partly present)]
1) D-Glucose 1-phosphate <=> ADP-glucose. Reaction R00948. No gene is listed for this step.
2) ADP-glucose <=> Amylose. ADP-glucose + Amylose <=> ADP + Amylose (R02421, EC 2.4.1.21). Catalysed by starch synthase: A7318_12500.
3) Amylose <=> Starch (R02110, EC 2.4.1.18). Catalysed by 1,4-alpha-glucan branching enzyme: A7318_10710.
4) Starch <=> Maltodextrin. Starch + n H2O <=> (n+1) Maltodextrin (R11261, EC 3.2.1.68). Catalysed by isoamylase: A7318_12475.
5) Maltodextrin <=> 1-alpha-D-[(1->4)-alpha-D-Glucosyl](n-1)-alpha-D-glucopyranoside (R01824, EC 5.4.99.15). Catalysed by (1->4)-alpha-D-glucan 1-alpha-D-glucosylmutase: A7318_12485.
6) 1-alpha-D-[(1->4)-alpha-D-Glucosyl](n-1)-alpha-D-glucopyranoside <=> alpha,alpha-Trehalose. 1-alpha-D-[(1->4)-alpha-D-Glucosyl](n-1)-alpha-D-glucopyranoside + H2O <=> alpha,alpha-Trehalose + Maltodextrin (R11256, EC 3.2.1.141). Catalysed by maltooligosyltrehalose trehalohydrolase: A7318_12495.

[Ectoine biosynthesis, aspartate => ectoine (module M00033, partly present)]
1) L-Aspartate <=> 4-Phospho-L-aspartate. Reaction R00480 (A7318_20585), as in step 1 of module M00016.
2) 4-Phospho-L-aspartate <=> L-Aspartate 4-semialdehyde. Reaction R02291 (A7318_17755), as in step 2 of module M00016.
3) L-Aspartate 4-semialdehyde <=> L-2,4-Diaminobutanoate. L-Glutamate + L-Aspartate 4-semialdehyde <=> 2-Oxoglutarate + L-2,4-Diaminobutanoate (R06977, EC 2.6.1.76). Catalysed by diaminobutyrate-2-oxoglutarate transaminase: A7318_18625.
4) L-2,4-Diaminobutanoate <=> N(gamma)-Acetyldiaminobutyrate. Reaction R06978. No gene is listed for this step.
5) N(gamma)-Acetyldiaminobutyrate <=> Ectoine. N(gamma)-Acetyldiaminobutyrate <=> H2O + Ectoine (R06979, EC 4.2.1.108). Catalysed by L-ectoine synthase: A7318_12000.

[ADP-LDmanHep biosynthesis, sedoheptulose-7P => ADP-LDmanHep (module M00064, partly present)]
1) Sedoheptulose 7-phosphate <=> D-glycero-beta-D-manno-Heptose 7-phosphate (R05645, EC 5.3.1.28). Catalysed by D-sedoheptulose 7-phosphate isomerase: A7318_04010.
2) D-glycero-beta-D-manno-Heptose 7-phosphate <=> D-glycero-beta-D-manno-Heptose 1,7-bisphosphate. ATP + D-glycero-beta-D-manno-Heptose 7-phosphate <=> ADP + D-glycero-beta-D-manno-Heptose 1,7-bisphosphate (R05646, EC 2.7.1.167). Catalysed by D-beta-D-heptose 7-phosphate kinase / D-beta-D-heptose 1-phosphate adenosyltransferase: A7318_02625.
3) D-glycero-beta-D-manno-Heptose 1,7-bisphosphate <=> D-glycero-beta-D-manno-Heptose 1-phosphate. D-glycero-beta-D-manno-Heptose 1,7-bisphosphate + H2O <=> D-glycero-beta-D-manno-Heptose 1-phosphate + Orthophosphate (R05647, EC 3.1.3.82). Catalysed by D-glycero-D-manno-heptose 1,7-bisphosphate phosphatase: A7318_27435.
4) D-glycero-beta-D-manno-Heptose 1-phosphate <=> ADP-D-glycero-beta-D-manno-heptose. ATP + D-glycero-beta-D-manno-Heptose 1-phosphate <=> Diphosphate + ADP-D-glycero-beta-D-manno-heptose (R05644, EC 2.7.7.70). Catalysed by D-beta-D-heptose 7-phosphate kinase / D-beta-D-heptose 1-phosphate adenosyltransferase: A7318_02625.
5) ADP-D-glycero-beta-D-manno-heptose <=> ADP-L-glycero-beta-D-manno-heptose. Reaction R05176. No gene is listed for this step.

[Pantothenate biosynthesis, valine/L-aspartate => pantothenate (module M00119, partly present)]
1) L-Valine <=> 3-Methyl-2-oxobutanoic acid. Reaction R01214 (A7318_16950), as in step 5 of module M00019.
2) 3-Methyl-2-oxobutanoic acid <=> 2-Dehydropantoate. 5,10-Methylenetetrahydrofolate + 3-Methyl-2-oxobutanoic acid + H2O <=> Tetrahydrofolate + 2-Dehydropantoate (R01226, EC 2.1.2.11). Catalysed by 3-methyl-2-oxobutanoate hydroxymethyltransferase: A7318_18135, A7318_22955.
3) 2-Dehydropantoate <=> (R)-Pantoate. (R)-Pantoate + NADP+ <=> 2-Dehydropantoate + NADPH + H+ (R02472, EC 1.1.1.169). Catalysed by 2-dehydropantoate 2-reductase: A7318_07560, A7318_22620.
4) New starting compound: L-Aspartate <=> beta-Alanine. Reaction R00489. No gene is listed for this step.
5) (R)-Pantoate + beta-Alanine <=> Pantothenate. ATP + (R)-Pantoate + beta-Alanine <=> AMP + Diphosphate + Pantothenate (R02473, EC 6.3.2.1). Catalysed by pantoate--beta-alanine ligase: A7318_22960.

[Proline metabolism (module M00972, partly present)]
1) L-Ornithine <=> L-Glutamate 5-semialdehyde. L-Ornithine + 2-Oxoglutarate <=> L-Glutamate 5-semialdehyde + L-Glutamate (R00667, EC 2.6.1.13). Catalysed by ornithine--oxo-acid transaminase: A7318_14200.
2) L-Glutamate 5-semialdehyde <=> (S)-1-Pyrroline-5-carboxylate. L-Glutamate 5-semialdehyde <=> (S)-1-Pyrroline-5-carboxylate + H2O (R03314). Non-enzymatic.
3) (S)-1-Pyrroline-5-carboxylate <=> L-Proline. L-Proline + NAD+ <=> (S)-1-Pyrroline-5-carboxylate + NADH + H+ (R01248, EC 1.5.1.2). Catalysed by pyrroline-5-carboxylate reductase: A7318_12400, A7318_14815, A7318_25525. Alternatively: Reaction R01251 (A7318_12400, A7318_14815, A7318_25525), as in step 4 of module M00015.
4) L-Proline <=> (S)-1-Pyrroline-5-carboxylate. Reaction R01253 (putA), as in step 1 of module M00970.

[GABA (gamma-Aminobutyrate) shunt (module M00027, partly present)]
1) L-Glutamate <=> 4-Aminobutanoate. Reaction R00261. No gene is listed for this step.
2) 4-Aminobutanoate <=> Succinate semialdehyde. 4-Aminobutanoate + 2-Oxoglutarate <=> Succinate semialdehyde + L-Glutamate (R01648, EC 2.6.1.19). Catalysed by 4-aminobutyrate aminotransferase / (S)-3-amino-2-methylpropionate transaminase / 5-aminovalerate transaminase: A7318_04910; 5-aminovalerate/4-aminobutyrate aminotransferase: A7318_00145.
3) Succinate semialdehyde <=> Succinate. Succinate semialdehyde + NAD+ + H2O <=> Succinate + NADH + H+ (R00713, EC 1.2.1.16, 1.2.1.24). Catalysed by succinate-semialdehyde dehydrogenase / glutarate-semialdehyde dehydrogenase: A7318_00150; succinate-semialdehyde dehydrogenase: A7318_17885. Alternatively: Succinate semialdehyde + NADP+ + H2O <=> Succinate + NADPH + H+ (R00714, EC 1.2.1.16, 1.2.1.79). Catalysed by succinate-semialdehyde dehydrogenase / glutarate-semialdehyde dehydrogenase: A7318_00150; succinate-semialdehyde dehydrogenase: A7318_17885.

[C10-C20 isoprenoid biosynthesis, bacteria (module M00364, partly present)]
1) Dimethylallyl diphosphate + Isopentenyl diphosphate <=> Geranyl diphosphate. Dimethylallyl diphosphate + Isopentenyl diphosphate <=> Diphosphate + Geranyl diphosphate (R01658, EC 2.5.1.1). Catalysed by geranylgeranyl diphosphate synthase, type II: A7318_23975.
2) Geranyl diphosphate + Isopentenyl diphosphate <=> trans,trans-Farnesyl diphosphate. Geranyl diphosphate + Isopentenyl diphosphate <=> Diphosphate + trans,trans-Farnesyl diphosphate (R02003, EC 2.5.1.10). Catalysed by geranylgeranyl diphosphate synthase, type II: A7318_23975.
3) trans,trans-Farnesyl diphosphate + Isopentenyl diphosphate <=> Geranylgeranyl diphosphate. trans,trans-Farnesyl diphosphate + Isopentenyl diphosphate <=> Diphosphate + Geranylgeranyl diphosphate (R02061, EC 2.5.1.29). Catalysed by geranylgeranyl diphosphate synthase, type II: A7318_23975.

[C1-unit interconversion, prokaryotes (module M00140, partly present)]
1) Tetrahydrofolate <=> 5,10-Methylenetetrahydrofolate. Reaction R00945 (glyA), as in step 4 of module M00975.
2) 5,10-Methylenetetrahydrofolate <=> 5,10-Methenyltetrahydrofolate. 5,10-Methylenetetrahydrofolate + NADP+ <=> 5,10-Methenyltetrahydrofolate + NADPH (R01220, EC 1.5.1.5). Catalysed by methylenetetrahydrofolate dehydrogenase (NADP+) / methenyltetrahydrofolate cyclohydrolase: A7318_16580.
3) 5,10-Methenyltetrahydrofolate <=> 10-Formyltetrahydrofolate. 5,10-Methenyltetrahydrofolate + H2O <=> 10-Formyltetrahydrofolate + H+ (R01655, EC 3.5.4.9). Catalysed by methylenetetrahydrofolate dehydrogenase (NADP+) / methenyltetrahydrofolate cyclohydrolase: A7318_16580.
4) 10-Formyltetrahydrofolate <=> Tetrahydrofolate. Reaction R00943. No gene is listed for this step.

[Isoleucine biosynthesis, pyruvate => 2-oxobutanoate (module M00535, partly present)]
1) Pyruvate <=> (R)-2-Methylmalate. Reaction R07399. No gene is listed for this step.
2) (R)-2-Methylmalate <=> 2-Methylmaleate. (R)-2-Methylmalate <=> 2-Methylmaleate + H2O (R03896, EC 4.2.1.35). Catalysed by 3-isopropylmalate/(R)-2-methylmalate dehydratase large subunit: A7318_08735, A7318_17775; 3-isopropylmalate/(R)-2-methylmalate dehydratase small subunit: A7318_08730, A7318_17770.
3) 2-Methylmaleate <=> D-erythro-3-Methylmalate. 2-Methylmaleate + H2O <=> D-erythro-3-Methylmalate (R03898, EC 4.2.1.35). Catalysed by 3-isopropylmalate/(R)-2-methylmalate dehydratase large subunit: A7318_08735, A7318_17775; 3-isopropylmalate/(R)-2-methylmalate dehydratase small subunit: A7318_08730, A7318_17770.
4) D-erythro-3-Methylmalate <=> 2-Oxobutanoate. 2-Oxobutanoate + CO2 + NADH + H+ <=> D-erythro-3-Methylmalate + NAD+ (R00994, EC 1.1.1.85). Catalysed by 3-isopropylmalate dehydrogenase: A7318_17760.

[Thiamine salvage pathway, HMP/HET => TMP (module M00899, partly present)]
1) 5-(2-Hydroxyethyl)-4-methylthiazole <=> 4-Methyl-5-(2-phosphooxyethyl)thiazole. Reaction R04448. No gene is listed for this step.
2) New starting compound: 4-Amino-5-hydroxymethyl-2-methylpyrimidine <=> 4-Amino-2-methyl-5-(phosphooxymethyl)pyrimidine. ATP + 4-Amino-5-hydroxymethyl-2-methylpyrimidine <=> ADP + 4-Amino-2-methyl-5-(phosphooxymethyl)pyrimidine (R03471, EC 2.7.1.49). Catalysed by hydroxymethylpyrimidine/phosphomethylpyrimidine kinase: A7318_24290.
3) 4-Amino-2-methyl-5-(phosphooxymethyl)pyrimidine <=> 4-Amino-5-hydroxymethyl-2-methylpyrimidine diphosphate. Reaction R04509 (A7318_24290), as in step 7 of module M00895.
4) 4-Amino-5-hydroxymethyl-2-methylpyrimidine diphosphate + 4-Methyl-5-(2-phosphooxyethyl)thiazole <=> Thiamin monophosphate. 4-Amino-5-hydroxymethyl-2-methylpyrimidine diphosphate + 4-Methyl-5-(2-phosphooxyethyl)thiazole <=> Diphosphate + Thiamin monophosphate (R03223, EC 2.5.1.3). Catalysed by thiamine-phosphate pyrophosphorylase: A7318_24285.

[Acylglycerol degradation (module M00098, partly present)]
1) Triacylglycerol <=> 1,2-Diacyl-sn-glycerol. Triacylglycerol + H2O <=> 1,2-Diacyl-sn-glycerol + Fatty acid (R02250, EC 3.1.1.3). Catalysed by triacylglycerol lipase: A7318_02200.
2) 1,2-Diacyl-sn-glycerol <=> 1-Acylglycerol. 1,2-Diacyl-sn-glycerol + H2O <=> 1-Acylglycerol + Fatty acid (R02687, EC 3.1.1.3). Catalysed by triacylglycerol lipase: A7318_02200.
3) 1-Acylglycerol <=> Glycerol. Reaction R01351. No gene is listed for this step.

[Galactose degradation, Leloir pathway, galactose => alpha-D-glucose-1P (module M00632, partly present)]
1) D-Galactose <=> alpha-D-Galactose (R10619, EC 5.1.3.3). Catalysed by aldose 1-epimerase: A7318_10075, A7318_16485.
2) alpha-D-Galactose <=> alpha-D-Galactose 1-phosphate. Reaction R01092. No gene is listed for this step.
3) alpha-D-Galactose 1-phosphate + UDP-glucose <=> UDP-alpha-D-galactose + D-Glucose 1-phosphate. Reaction R00955. No gene is listed for this step.
4) UDP-alpha-D-galactose <=> UDP-glucose. UDP-glucose <=> UDP-alpha-D-galactose (R00291, EC 5.1.3.2). Catalysed by UDP-glucose 4-epimerase: A7318_00745, A7318_02620.

[Glycogen degradation, glycogen => glucose-6P (module M00855, partly present)]
1) Starch <=> D-Glucose 1-phosphate. Starch + Orthophosphate <=> Amylose + D-Glucose 1-phosphate (R02111, EC 2.4.1.1). Catalysed by glycogen phosphorylase: A7318_01040; 4-alpha-glucanotransferase: A7318_12490.
2) D-Glucose 1-phosphate <=> D-Glucose 6-phosphate (R08639, EC 5.4.2.2). Catalysed by phosphoglucomutase: A7318_13715; phosphomannomutase / phosphoglucomutase: A7318_26620.

[GDP-DDmanHep biosynthesis, sedoheptulose-7P => GDP-DDmanHep (module M01028, partly present)]
1) Sedoheptulose 7-phosphate <=> D-glycero-alpha-D-manno-Heptose 7-phosphate (R09769, EC 5.3.1.28). Catalysed by D-sedoheptulose 7-phosphate isomerase: A7318_04010.
2) D-glycero-alpha-D-manno-Heptose 7-phosphate <=> D-glycero-alpha-D-manno-Heptose 1,7-bisphosphate. Reaction R09770. No gene is listed for this step.
3) D-glycero-alpha-D-manno-Heptose 1,7-bisphosphate <=> D-glycero-alpha-D-manno-Heptose 1-phosphate. D-glycero-alpha-D-manno-Heptose 1,7-bisphosphate + H2O <=> D-glycero-alpha-D-manno-Heptose 1-phosphate + Orthophosphate (R09771, EC 3.1.3.83). Catalysed by D-glycero-D-manno-heptose 1,7-bisphosphate phosphatase: A7318_27435.
4) D-glycero-alpha-D-manno-Heptose 1-phosphate <=> GDP-D-glycero-alpha-D-manno-heptose. Reaction R09772. No gene is listed for this step.

[Dimethylsulfoniopropionate (DMSP) degradation, demethylation pathway, DMSP => methanethiol (module M00990, partly present)]
1) S,S-Dimethyl-beta-propiothetin <=> 3-(Methylthio)propanoate. Reaction R10333. No gene is listed for this step.
2) 3-(Methylthio)propanoate <=> 3-(Methylthio)propanoyl-CoA. Reaction R10820. No gene is listed for this step.
3) 3-(Methylthio)propanoyl-CoA <=> 3-(Methylthio)acryloyl-CoA. 3-(Methylthio)propanoyl-CoA + Acceptor <=> 3-(Methylthio)acryloyl-CoA + Reduced acceptor (R11130, EC 1.3.99.41). Catalysed by 3-(methylsulfanyl)propanoyl-CoA dehydrogenase: A7318_24785, A7318_24790, A7318_24800.
4) 3-(Methylthio)acryloyl-CoA <=> Methanethiol + Acetaldehyde. 3-(Methylthio)acryloyl-CoA + 2 H2O <=> Acetaldehyde + Methanethiol + CoA + CO2 (R10936, EC 4.2.1.155). Catalysed by (methylthio)acryloyl-CoA hydratase: A7318_10225.

[Further reactions]
(25R)-3alpha,7alpha,12alpha-Trihydroxy-5beta-cholestan-26-oyl-CoA <=> (25S)-3alpha,7alpha,12alpha-Trihydroxy-5beta-cholestan-26-oyl-CoA (R08734, EC 5.1.99.4). Catalysed by alpha-methylacyl-CoA racemase: A7318_15620.
(25R)-3alpha,7alpha-Dihydroxy-5beta-cholestanoyl-CoA <=> (25S)-3alpha,7alpha-Dihydroxy-5beta-cholestanoyl-CoA (R08739, EC 5.1.99.4). Catalysed by alpha-methylacyl-CoA racemase: A7318_15620.
3-Oxopropanoate <=> 3-Hydroxypropanoate. 3-Hydroxypropanoate + NADP+ <=> 3-Oxopropanoate + NADPH + H+ (R09289, EC 1.1.1.-). Catalysed by 3-hydroxy acid dehydrogenase / malonic semialdehyde reductase: A7318_02260.
3-Hydroxypropionyl-CoA <=> Propenoyl-CoA. 3-Hydroxypropionyl-CoA <=> Propenoyl-CoA + H2O (R03045, EC 4.2.1.17). Catalysed by enoyl-CoA hydratase: A7318_13320; 3-hydroxyacyl-CoA dehydrogenase / enoyl-CoA hydratase / 3-hydroxybutyryl-CoA epimerase: A7318_20155; 3-hydroxyacyl-CoA dehydrogenase / enoyl-CoA hydratase / 3-hydroxybutyryl-CoA epimerase / enoyl-CoA isomerase: A7318_06920.
